Lactobacillus saerimneri DSM 16049 (Tjmoutinho/Lactobacillus): Glycolysis / Gluconeogenesis
Organism: Ligilactobacillus saerimneri DSM 16049
16 reactions and 18 genes.
The model file names no subsystems; reactions are grouped by the subsystem or pathway that their identifiers have in BiGG, VMH, KEGG or MetaCyc, so a group may be only a fragment of its pathway.

1. ATP:oxaloacetate carboxy-lyase (transphosphorylating;phosphoenolpyruvate-forming), EC 4.1.1.49
   ATP + Oxaloacetate -> ADP + CO2 + Phosphoenolpyruvate  (cytosol)
   Genes: 1122153_._4_._peg_._1083

2. ITP:oxaloacetate carboxy-lyase (adding ITP; phosphoenolpyruvate-forming), EC 4.1.1.32
   Oxaloacetate + ITP <-> CO2 + Phosphoenolpyruvate + IDP  (cytosol)
   Genes: 1122153_._4_._peg_._92

3. ATP:pyruvate 2-O-phosphotransferase, EC 2.7.1.40
   ATP + Pyruvate <-> ADP + Phosphoenolpyruvate + H+  (cytosol)
   Genes: 1122153_._4_._peg_._1115

4. 2-phospho-D-glycerate hydro-lyase (phosphoenolpyruvate-forming), EC 4.2.1.11
   2-Phospho-D-glycerate <-> H2O + Phosphoenolpyruvate  (cytosol)
   Genes: 1122153_._4_._peg_._1217

5. D-Glyceraldehyde-3-phosphate:NAD+ oxidoreductase(phosphorylating), EC 1.2.1.12, 1.2.1.59
   NAD + Phosphate + Glyceraldehyde3-phosphate <-> NADH + H+ + 1,3-Bisphospho-D-glycerate  (cytosol)
   Genes: 1122153_._4_._peg_._1220

6. ATP:3-phospho-D-glycerate 1-phosphotransferase, EC 2.7.2.3
   ATP + 3-Phosphoglycerate <-> ADP + 1,3-Bisphospho-D-glycerate  (cytosol)
   Genes: 1122153_._4_._peg_._1219

7. GTP:oxaloacetate carboxy-lyase (adding GTP;phosphoenolpyruvate-forming), EC 4.1.1.32
   Oxaloacetate + GTP -> CO2 + GDP + Phosphoenolpyruvate  (cytosol)
   Genes: 1122153_._4_._peg_._92

8. (S)-Lactate:NAD+ oxidoreductase, EC 1.1.1.27
   NAD + L-Lactate <-> NADH + Pyruvate + H+  (cytosol)
   Genes: (1122153_._4_._peg_._185 or 1122153_._4_._peg_._639) or (1122153_._4_._peg_._185 or 1122153_._4_._peg_._639)

9. D-glyceraldehyde-3-phosphate aldose-ketose-isomerase, EC 5.3.1.1
   Glyceraldehyde3-phosphate <-> Glycerone-phosphate  (cytosol)
   Genes: 1122153_._4_._peg_._1218

10. 2-Phospho-D-glycerate 2,3-phosphomutase, EC 5.4.2.1, 5.4.2.11, 5.4.2.12
   2-Phospho-D-glycerate <-> 3-Phosphoglycerate  (cytosol)
   Genes: 1122153_._4_._peg_._1072 or 1122153_._4_._peg_._1080 or 1122153_._4_._peg_._1440

11. Ethanol:NAD+ oxidoreductase, EC 1.1.1.1, 1.1.1.71
   NAD + Ethanol <-> NADH + H+ + Acetaldehyde  (cytosol)
   Genes: (1122153_._4_._peg_._274 or 1122153_._4_._peg_._374) or (1122153_._4_._peg_._274 or 1122153_._4_._peg_._374)

12. alpha-D-Glucose 1-phosphate 1,6-phosphomutase, EC 5.4.2.2, 5.4.2.5
   Glucose-1-phosphate <-> D-glucose-6-phosphate  (cytosol)
   Genes: 1122153_._4_._peg_._1230

13. alpha-D-Glucose 6-phosphate ketol-isomerase, EC 5.1.3.15, 5.3.1.9
   D-glucose-6-phosphate <-> beta-D-Glucose 6-phosphate  (cytosol)
   Genes: 1122153_._4_._peg_._1039

14. beta-D-Glucose 6-phosphate ketol-isomerase, EC 5.3.1.9
   beta-D-Glucose 6-phosphate <-> D-fructose-6-phosphate  (cytosol)
   Genes: 1122153_._4_._peg_._1039

15. ATP:beta-D-glucose 6-phosphotransferase, EC 2.7.1.1, 2.7.1.2
   ATP + beta-D-Glucose <-> ADP + H+ + beta-D-Glucose 6-phosphate  (cytosol)
   Genes: 1122153_._4_._peg_._102

16. D-glucose 1-epimerase, EC 5.1.3.3
   D-Glucose <-> beta-D-Glucose  (cytosol)
   Genes: 1122153_._4_._peg_._1075